Fermentations: Mixed acid in Staphylococcus aureus subsp. aureus NCTC 8325
Subsystem of Staphylococcus_aureus_subsp._aureus_NCTC_8325_SEED_model (yw595/SEED), a genome-scale metabolic model of Staphylococcus aureus subsp. aureus NCTC 8325. It holds 3 reactions and 4 genes.

- ATP + Acetate + H+ <-> ADP + Acetylphosphate in the cytosol. ATP:acetate phosphotransferase (EC 2.7.2.15), encoded by peg.1654.
- NAD + Ethanol <-> NADH + H+ + Acetaldehyde in the cytosol. Ethanol:NAD+ oxidoreductase (EC 1.1.1.1), encoded by (peg.127) or (peg.2506) or (peg.586).
- NAD + CoA + Acetaldehyde <-> NADH + Acetyl-CoA + H+ in the cytosol. acetaldehyde:NAD+ oxidoreductase (CoA-acetylating) (EC 1.2.1.10), encoded by peg.127.